A KEGG organism pathway
Organism: Mixta calida (Prokaryotes > Bacteria > Enterobacteria > Mixta)
Projected from a reference pathway through KEGG orthologs, so not all of it need apply to this organism.

Reaction sequence 1:
(1) Sulfate => Adenylyl sulfate. ATP + Sulfate <=> Diphosphate + Adenylyl sulfate (R00529, EC 2.7.7.4). Catalysed by sulfate adenylyltransferase subunit 1: C2E16_16645; sulfate adenylyltransferase subunit 2: C2E16_16650.
(2) Adenylyl sulfate => 3'-Phosphoadenylyl sulfate. ATP + Adenylyl sulfate <=> ADP + 3'-Phosphoadenylyl sulfate (R00509, EC 2.7.1.25). Catalysed by adenylylsulfate kinase: cysC (C2E16_16640).
(3) 3'-Phosphoadenylyl sulfate => Sulfite. Thioredoxin + 3'-Phosphoadenylyl sulfate <=> Thioredoxin disulfide + Sulfite + Adenosine 3',5'-bisphosphate (R02021, EC 1.8.4.8). Catalysed by phosphoadenosine phosphosulfate reductase: C2E16_16670.
(4) Sulfite => Hydrogen sulfide. Hydrogen sulfide + 3 NADP+ + 3 H2O <=> Sulfite + 3 NADPH + 3 H+ (R00858, EC 1.8.1.2). Catalysed by sulfite reductase (NADPH) flavoprotein alpha-component: cysJ (C2E16_16680); sulfite reductase (NADPH) hemoprotein beta-component: C2E16_16675.

Further reactions:
* Hydrogen sulfide => L-Cysteine. O-Acetyl-L-serine + Hydrogen sulfide <=> L-Cysteine + Acetate (R00897, EC 2.5.1.47). Catalysed by cysteine synthase: C2E16_05775, cysK (C2E16_15105).

This pathway is Sulfur cycle - Mixta calida.
KEGG pathway pcd01320
Class: Pathway map

Modules complete in this genome:
* Cysteine biosynthesis, serine => cysteine (M00021)
* Assimilatory sulfate reduction, sulfate => H2S (M00176)
